One subsystem of ecModel_batch (SysBioChalmers/EnzymeConstrained_humanModels), a genome-scale metabolic model of Homo sapiens: 3107 reactions and 348 genes (part 2 of 13).

164. Ursocholic acid ABC bile acid transporter
   ATP [cytosol] + H2O [cytosol] + Ursocholic acid; 3alpha,7beta,12alpha-Trihydroxy-5beta-cholan-24-oic acid; 3alpha,7beta,12alpha-Trihydroxy-5beta-cholanic acid; 7beta-Hydroxyisocholic acid; 7-Epicholic acid [cytosol] => ADP [cytosol] + H+ [cytosol] + Pi [cytosol] + Ursocholic acid; 3alpha,7beta,12alpha-Trihydroxy-5beta-cholan-24-oic acid; 3alpha,7beta,12alpha-Trihydroxy-5beta-cholanic acid; 7beta-Hydroxyisocholic acid; 7-Epicholic acid [extracellular]
   Genes: ABCC3 or ABCC4

165. Ursodeoxycholic acid 3-sulfate transport via bicarbonate countertransport
   HCO3- [cytosol] + Ursodeoxycholic acid 3-sulfate [extracellular] => HCO3- [extracellular] + Ursodeoxycholic acid 3-sulfate [cytosol]
   Genes: SLCO1B3

166. Ursodeoxycholic acid 3-sulfate ABC bile acid transporter
   ATP [cytosol] + H2O [cytosol] + Ursodeoxycholic acid 3-sulfate [cytosol] => ADP [cytosol] + H+ [cytosol] + Pi [cytosol] + Ursodeoxycholic acid 3-sulfate [extracellular]
   Genes: ABCC3 or ABCG2 or ABCC4

167. Ursodeoxycholic acid transport via bicarbonate countertransport
   HCO3- [cytosol] + ursodeoxycholate [extracellular] => HCO3- [extracellular] + ursodeoxycholate [cytosol]
   Genes: SLCO1B3 or SLC51A

168. Transport of Bile Acid, Ursodeoxycholate, Active Transport
   ATP [cytosol] + H2O [cytosol] + ursodeoxycholate [cytosol] => ADP [cytosol] + H+ [cytosol] + Pi [cytosol] + ursodeoxycholate [extracellular]
   Genes: ABCC3 or ABCC4

169. Transport of Taurodeoxycholate, Antiport with Bicarbonate (reversible)
   HCO3- [cytosol] + taurodeoxycholate [extracellular] => HCO3- [extracellular] + taurodeoxycholate [cytosol]

170. Transport of Taurodeoxycholate
   ATP [cytosol] + H2O [cytosol] + taurodeoxycholate [cytosol] => ADP [cytosol] + H+ [cytosol] + Pi [cytosol] + taurodeoxycholate [extracellular]
   Genes: ABCC3

171. HMR_6531
   2 chloride [extracellular] + oxalate [cytosol] => 2 chloride [cytosol] + oxalate [extracellular]
   Genes: SLC26A6

172. HMR_6331
   oxalate [cytosol] + Pi [mitochondria] => oxalate [mitochondria] + Pi [cytosol]
   Genes: SLC25A10

173. HMR_6288
   citrate [cytosol] + H+ [cytosol] + oxalate [mitochondria] => citrate [mitochondria] + H+ [mitochondria] + oxalate [cytosol]
   Genes: SLC25A1

174. HMR 4964
   citrate [mitochondria] + H+ [mitochondria] + malate [cytosol] => citrate [cytosol] + H+ [cytosol] + malate [mitochondria]
   Genes: SLC25A1

175. HMR_4972
   citrate [cytosol] + isocitrate [mitochondria] => citrate [mitochondria] + isocitrate [cytosol]
   Genes: SLC25A1

176. HMR_4971
   citrate [mitochondria] + PEP [cytosol] => citrate [cytosol] + PEP [mitochondria]
   Genes: SLC25A1

177. HMR_6286
   AKG [mitochondria] + citrate [cytosol] + H+ [cytosol] => AKG [cytosol] + citrate [mitochondria] + H+ [mitochondria]
   Genes: SLC25A1

178. HMR_6014
   AKG [cytosol] + pyruvate [extracellular] => AKG [extracellular] + pyruvate [cytosol]
   Genes: SLC16A7 or SLC16A3 or SLC16A1 or SLC16A4 or SLC16A5

179. HMR_4933
   AKG [extracellular] + Na+ [extracellular] => AKG [cytosol] + Na+ [cytosol]
   Genes: SLC25A19

180. HMR_6022
   acetate [extracellular] + AKG [cytosol] => acetate [cytosol] + AKG [extracellular]
   Genes: SLC16A7 or SLC16A3 or SLC16A1 or SLC16A4 or SLC16A5

181. HMR_6001
   acetate [cytosol] + acetoacetate [extracellular] => acetate [extracellular] + acetoacetate [cytosol]
   Genes: SLC16A7 or SLC16A3 or SLC16A1 or SLC16A4 or SLC16A5

182. HMR_4935
   acetate [extracellular] + H+ [extracellular] => acetate [cytosol] + H+ [cytosol]
   Genes: SLC16A7 or SLC16A3 or SLC16A1 or SLC16A4 or SLC16A5

183. HMR_6015
   acetate [cytosol] + pyruvate [extracellular] => acetate [extracellular] + pyruvate [cytosol]
   Genes: SLC16A7 or SLC16A3 or SLC16A1 or SLC16A4 or SLC16A5

184. HMR_6008
   2-hydroxybutyrate [cytosol] + acetate [extracellular] => 2-hydroxybutyrate [extracellular] + acetate [cytosol]
   Genes: SLC16A7 or SLC16A3 or SLC16A1 or SLC16A4 or SLC16A5

185. HMR_6054
   (R)-3-hydroxybutanoate [cytosol] + 2-hydroxybutyrate [extracellular] => (R)-3-hydroxybutanoate [extracellular] + 2-hydroxybutyrate [cytosol]
   Genes: SLC16A7 or SLC16A3 or SLC16A1 or SLC16A4 or SLC16A5

186. HMR_5018
   (R)-3-hydroxybutanoate [extracellular] + H+ [extracellular] => (R)-3-hydroxybutanoate [cytosol] + H+ [cytosol]
   Genes: SLC16A7 or SLC16A3 or SLC16A1 or SLC16A4 or SLC16A5

187. HMR_6021
   (R)-3-hydroxybutanoate [cytosol] + pyruvate [extracellular] => (R)-3-hydroxybutanoate [extracellular] + pyruvate [cytosol]
   Genes: SLC16A7 or SLC16A3 or SLC16A1 or SLC16A4 or SLC16A5

188. (reversible)
   (R)-3-hydroxybutanoate [extracellular] + pyruvate [cytosol] => (R)-3-hydroxybutanoate [cytosol] + pyruvate [extracellular]
   Genes: SLC16A7 or SLC16A3 or SLC16A1 or SLC16A4 or SLC16A5

189. HMR_6029
   (R)-3-hydroxybutanoate [cytosol] + AKG [extracellular] => (R)-3-hydroxybutanoate [extracellular] + AKG [cytosol]
   Genes: SLC16A7 or SLC16A3 or SLC16A1 or SLC16A4 or SLC16A5

190. (reversible)
   (R)-3-hydroxybutanoate [extracellular] + AKG [cytosol] => (R)-3-hydroxybutanoate [cytosol] + AKG [extracellular]
   Genes: SLC16A7 or SLC16A3 or SLC16A1 or SLC16A4 or SLC16A5

191. HMR_6036
   (R)-3-hydroxybutanoate [cytosol] + acetate [extracellular] => (R)-3-hydroxybutanoate [extracellular] + acetate [cytosol]
   Genes: SLC16A7 or SLC16A3 or SLC16A1 or SLC16A4 or SLC16A5

192. (reversible)
   (R)-3-hydroxybutanoate [extracellular] + acetate [cytosol] => (R)-3-hydroxybutanoate [cytosol] + acetate [extracellular]
   Genes: SLC16A7 or SLC16A3 or SLC16A1 or SLC16A4 or SLC16A5

193. HMR_6041
   (R)-3-hydroxybutanoate [cytosol] + formate [extracellular] => (R)-3-hydroxybutanoate [extracellular] + formate [cytosol]
   Genes: SLC16A7 or SLC16A3 or SLC16A1 or SLC16A4 or SLC16A5

194. (reversible)
   (R)-3-hydroxybutanoate [extracellular] + formate [cytosol] => (R)-3-hydroxybutanoate [cytosol] + formate [extracellular]
   Genes: SLC16A7 or SLC16A3 or SLC16A1 or SLC16A4 or SLC16A5

195. HMR_6045
   (R)-3-hydroxybutanoate [cytosol] + propanoate [extracellular] => (R)-3-hydroxybutanoate [extracellular] + propanoate [cytosol]
   Genes: SLC16A7 or SLC16A3 or SLC16A1 or SLC16A4 or SLC16A5

196. (reversible)
   (R)-3-hydroxybutanoate [extracellular] + propanoate [cytosol] => (R)-3-hydroxybutanoate [cytosol] + propanoate [extracellular]
   Genes: SLC16A7 or SLC16A3 or SLC16A1 or SLC16A4 or SLC16A5

197. HMR_6047
   (R)-3-hydroxybutanoate [cytosol] + acetoacetate [extracellular] => (R)-3-hydroxybutanoate [extracellular] + acetoacetate [cytosol]
   Genes: SLC16A7 or SLC16A3 or SLC16A1 or SLC16A4 or SLC16A5

198. (reversible)
   (R)-3-hydroxybutanoate [extracellular] + acetoacetate [cytosol] => (R)-3-hydroxybutanoate [cytosol] + acetoacetate [extracellular]
   Genes: SLC16A7 or SLC16A3 or SLC16A1 or SLC16A4 or SLC16A5

199. HMR_6050
   (R)-3-hydroxybutanoate [cytosol] + L-lactate [extracellular] => (R)-3-hydroxybutanoate [extracellular] + L-lactate [cytosol]
   Genes: SLC16A7 or SLC16A3 or SLC16A1 or SLC16A4 or SLC16A5

200. (reversible)
   (R)-3-hydroxybutanoate [extracellular] + L-lactate [cytosol] => (R)-3-hydroxybutanoate [cytosol] + L-lactate [extracellular]
   Genes: SLC16A7 or SLC16A3 or SLC16A1 or SLC16A4 or SLC16A5

201. HMR_6052
   (R)-3-hydroxybutanoate [cytosol] + butyrate [extracellular] => (R)-3-hydroxybutanoate [extracellular] + butyrate [cytosol]
   Genes: SLC16A7 or SLC16A3 or SLC16A1 or SLC16A4 or SLC16A5

202. (reversible)
   (R)-3-hydroxybutanoate [extracellular] + butyrate [cytosol] => (R)-3-hydroxybutanoate [cytosol] + butyrate [extracellular]
   Genes: SLC16A7 or SLC16A3 or SLC16A1 or SLC16A4 or SLC16A5

203. HMR_6053
   (R)-3-hydroxybutanoate [cytosol] + retinoate [extracellular] => (R)-3-hydroxybutanoate [extracellular] + retinoate [cytosol]
   Genes: SLC16A7 or SLC16A3 or SLC16A1 or SLC16A4 or SLC16A5

204. (reversible)
   (R)-3-hydroxybutanoate [extracellular] + retinoate [cytosol] => (R)-3-hydroxybutanoate [cytosol] + retinoate [extracellular]
   Genes: SLC16A7 or SLC16A3 or SLC16A1 or SLC16A4 or SLC16A5

205. HMR_5016
   (R)-3-hydroxybutanoate [cytosol] + H+ [cytosol] => (R)-3-hydroxybutanoate [mitochondria] + H+ [mitochondria]
   Genes: SLC16A1

206. HMR_6005
   acetoacetate [cytosol] + retinoate [extracellular] => acetoacetate [extracellular] + retinoate [cytosol]
   Genes: SLC16A7 or SLC16A3 or SLC16A1 or SLC16A4 or SLC16A5

207. HMR_4976
   acetoacetate [extracellular] + H+ [extracellular] => acetoacetate [cytosol] + H+ [cytosol]
   Genes: SLC16A7 or SLC16A3 or SLC16A1 or SLC16A4 or SLC16A5

208. HMR_6000
   acetoacetate [cytosol] + pyruvate [extracellular] => acetoacetate [extracellular] + pyruvate [cytosol]
   Genes: SLC16A7 or SLC16A3 or SLC16A1 or SLC16A4 or SLC16A5

209. HMR_6004
   acetoacetate [extracellular] + L-lactate [cytosol] => acetoacetate [cytosol] + L-lactate [extracellular]
   Genes: SLC16A7 or SLC16A3 or SLC16A1 or SLC16A4 or SLC16A5

210. HMR_6002
   acetoacetate [cytosol] + formate [extracellular] => acetoacetate [extracellular] + formate [cytosol]
   Genes: SLC16A7 or SLC16A3 or SLC16A1 or SLC16A4 or SLC16A5

211. HMR_6006
   2-hydroxybutyrate [cytosol] + acetoacetate [extracellular] => 2-hydroxybutyrate [extracellular] + acetoacetate [cytosol]
   Genes: SLC16A7 or SLC16A3 or SLC16A1 or SLC16A4 or SLC16A5

212. HMR_8075
   2-hydroxybutyrate [extracellular] + H+ [extracellular] => 2-hydroxybutyrate [cytosol] + H+ [cytosol]
   Genes: SLC16A7 or SLC16A3 or SLC16A1

213. HMR_6007
   2-hydroxybutyrate [cytosol] + pyruvate [extracellular] => 2-hydroxybutyrate [extracellular] + pyruvate [cytosol]
   Genes: SLC16A7 or SLC16A3 or SLC16A1 or SLC16A4 or SLC16A5

214. (reversible)
   2-hydroxybutyrate [extracellular] + acetoacetate [cytosol] => 2-hydroxybutyrate [cytosol] + acetoacetate [extracellular]
   Genes: SLC16A7 or SLC16A3 or SLC16A1 or SLC16A4 or SLC16A5

215. HMR_6009
   2-hydroxybutyrate [cytosol] + formate [extracellular] => 2-hydroxybutyrate [extracellular] + formate [cytosol]
   Genes: SLC16A7 or SLC16A3 or SLC16A1 or SLC16A4 or SLC16A5

216. (reversible)
   2-hydroxybutyrate [extracellular] + pyruvate [cytosol] => 2-hydroxybutyrate [cytosol] + pyruvate [extracellular]
   Genes: SLC16A7 or SLC16A3 or SLC16A1 or SLC16A4 or SLC16A5

217. HMR_6010
   2-hydroxybutyrate [cytosol] + propanoate [extracellular] => 2-hydroxybutyrate [extracellular] + propanoate [cytosol]
   Genes: SLC16A7 or SLC16A3 or SLC16A1 or SLC16A4 or SLC16A5

218. (reversible)
   2-hydroxybutyrate [extracellular] + acetate [cytosol] => 2-hydroxybutyrate [cytosol] + acetate [extracellular]
   Genes: SLC16A7 or SLC16A3 or SLC16A1 or SLC16A4 or SLC16A5

219. HMR_6011
   2-hydroxybutyrate [cytosol] + L-lactate [extracellular] => 2-hydroxybutyrate [extracellular] + L-lactate [cytosol]
   Genes: SLC16A7 or SLC16A3 or SLC16A1 or SLC16A4 or SLC16A5

220. (reversible)
   2-hydroxybutyrate [extracellular] + formate [cytosol] => 2-hydroxybutyrate [cytosol] + formate [extracellular]
   Genes: SLC16A7 or SLC16A3 or SLC16A1 or SLC16A4 or SLC16A5

221. HMR_6012
   2-hydroxybutyrate [cytosol] + butyrate [extracellular] => 2-hydroxybutyrate [extracellular] + butyrate [cytosol]
   Genes: SLC16A7 or SLC16A3 or SLC16A1 or SLC16A4 or SLC16A5

222. (reversible)
   2-hydroxybutyrate [extracellular] + propanoate [cytosol] => 2-hydroxybutyrate [cytosol] + propanoate [extracellular]
   Genes: SLC16A7 or SLC16A3 or SLC16A1 or SLC16A4 or SLC16A5

223. HMR_6013
   2-hydroxybutyrate [cytosol] + retinoate [extracellular] => 2-hydroxybutyrate [extracellular] + retinoate [cytosol]
   Genes: SLC16A7 or SLC16A3 or SLC16A1 or SLC16A4 or SLC16A5

224. (reversible)
   2-hydroxybutyrate [extracellular] + L-lactate [cytosol] => 2-hydroxybutyrate [cytosol] + L-lactate [extracellular]
   Genes: SLC16A7 or SLC16A3 or SLC16A1 or SLC16A4 or SLC16A5

225. HMR_6030
   2-hydroxybutyrate [cytosol] + AKG [extracellular] => 2-hydroxybutyrate [extracellular] + AKG [cytosol]
   Genes: SLC16A7 or SLC16A3 or SLC16A1 or SLC16A4 or SLC16A5

226. (reversible)
   2-hydroxybutyrate [extracellular] + butyrate [cytosol] => 2-hydroxybutyrate [cytosol] + butyrate [extracellular]
   Genes: SLC16A7 or SLC16A3 or SLC16A1 or SLC16A4 or SLC16A5

227. (reversible)
   (R)-3-hydroxybutanoate [extracellular] + 2-hydroxybutyrate [cytosol] => (R)-3-hydroxybutanoate [cytosol] + 2-hydroxybutyrate [extracellular]
   Genes: SLC16A7 or SLC16A3 or SLC16A1 or SLC16A4 or SLC16A5

228. (reversible)
   2-hydroxybutyrate [extracellular] + retinoate [cytosol] => 2-hydroxybutyrate [cytosol] + retinoate [extracellular]
   Genes: SLC16A7 or SLC16A3 or SLC16A1 or SLC16A4 or SLC16A5

229. HMR_6020
   pyruvate [cytosol] + retinoate [extracellular] => pyruvate [extracellular] + retinoate [cytosol]
   Genes: SLC16A7 or SLC16A3 or SLC16A1 or SLC16A4 or SLC16A5

230. HMR_4928
   H+ [extracellular] + pyruvate [extracellular] => H+ [cytosol] + pyruvate [cytosol]
   Genes: SLC16A7 or SLC16A3 or SLC16A1 or SLC16A4 or SLC16A5

231. HMR_4926
   H+ [cytosol] + pyruvate [cytosol] => H+ [mitochondria] + pyruvate [mitochondria]
   Genes: MPC1 or MPC2

232. HMR_4930
   H+ [cytosol] + pyruvate [cytosol] => H+ [peroxisome] + pyruvate [peroxisome]
   Genes: SLC16A7 or SLC16A3 or SLC16A1 or SLC16A4 or SLC16A5

233. (reversible)
   H+ [peroxisome] + pyruvate [peroxisome] => H+ [cytosol] + pyruvate [cytosol]
   Genes: SLC16A7 or SLC16A3 or SLC16A1 or SLC16A4 or SLC16A5

234. (reversible)
   acetoacetate [extracellular] + pyruvate [cytosol] => acetoacetate [cytosol] + pyruvate [extracellular]
   Genes: SLC16A7 or SLC16A3 or SLC16A1 or SLC16A4 or SLC16A5

235. HMR_6003
   acetoacetate [cytosol] + propanoate [extracellular] => acetoacetate [extracellular] + propanoate [cytosol]
   Genes: SLC16A7 or SLC16A3 or SLC16A1 or SLC16A4 or SLC16A5

236. HMR_6025
   acetoacetate [extracellular] + AKG [cytosol] => acetoacetate [cytosol] + AKG [extracellular]
   Genes: SLC16A7 or SLC16A3 or SLC16A1 or SLC16A4 or SLC16A5

237. HMR_6046
   acetoacetate [cytosol] + butyrate [extracellular] => acetoacetate [extracellular] + butyrate [cytosol]
   Genes: SLC16A7 or SLC16A3 or SLC16A1 or SLC16A4 or SLC16A5

238. (reversible)
   acetoacetate [extracellular] + formate [cytosol] => acetoacetate [cytosol] + formate [extracellular]
   Genes: SLC16A7 or SLC16A3 or SLC16A1 or SLC16A4 or SLC16A5

239. HMR_4977
   acetoacetate [cytosol] + H+ [cytosol] => acetoacetate [mitochondria] + H+ [mitochondria]
   Genes: SLC16A1

240. (reversible)
   acetate [extracellular] + acetoacetate [cytosol] => acetate [cytosol] + acetoacetate [extracellular]
   Genes: SLC16A7 or SLC16A3 or SLC16A1 or SLC16A4 or SLC16A5

241. HMR_6031
   acetate [cytosol] + formate [extracellular] => acetate [extracellular] + formate [cytosol]
   Genes: SLC16A7 or SLC16A3 or SLC16A1 or SLC16A4 or SLC16A5

242. HMR_6033
   acetate [extracellular] + L-lactate [cytosol] => acetate [cytosol] + L-lactate [extracellular]
   Genes: SLC16A7 or SLC16A3 or SLC16A1 or SLC16A4 or SLC16A5

243. HMR_6032
   acetate [cytosol] + propanoate [extracellular] => acetate [extracellular] + propanoate [cytosol]
   Genes: SLC16A7 or SLC16A3 or SLC16A1 or SLC16A4 or SLC16A5

244. (reversible)
   acetate [extracellular] + pyruvate [cytosol] => acetate [cytosol] + pyruvate [extracellular]
   Genes: SLC16A7 or SLC16A3 or SLC16A1 or SLC16A4 or SLC16A5

245. HMR_6034
   acetate [cytosol] + butyrate [extracellular] => acetate [extracellular] + butyrate [cytosol]
   Genes: SLC16A7 or SLC16A3 or SLC16A1 or SLC16A4 or SLC16A5

246. (reversible)
   acetate [extracellular] + formate [cytosol] => acetate [cytosol] + formate [extracellular]
   Genes: SLC16A7 or SLC16A3 or SLC16A1 or SLC16A4 or SLC16A5

247. HMR_6035
   acetate [cytosol] + retinoate [extracellular] => acetate [extracellular] + retinoate [cytosol]
   Genes: SLC16A7 or SLC16A3 or SLC16A1 or SLC16A4 or SLC16A5

248. (reversible)
   acetate [extracellular] + propanoate [cytosol] => acetate [cytosol] + propanoate [extracellular]
   Genes: SLC16A7 or SLC16A3 or SLC16A1 or SLC16A4 or SLC16A5

249. (reversible)
   acetate [cytosol] + AKG [extracellular] => acetate [extracellular] + AKG [cytosol]
   Genes: SLC16A7 or SLC16A3 or SLC16A1 or SLC16A4 or SLC16A5

250. (reversible)
   acetate [extracellular] + butyrate [cytosol] => acetate [cytosol] + butyrate [extracellular]
   Genes: SLC16A7 or SLC16A3 or SLC16A1 or SLC16A4 or SLC16A5

251. (reversible)
   acetate [cytosol] + L-lactate [extracellular] => acetate [extracellular] + L-lactate [cytosol]
   Genes: SLC16A7 or SLC16A3 or SLC16A1 or SLC16A4 or SLC16A5

252. (reversible)
   acetate [extracellular] + retinoate [cytosol] => acetate [cytosol] + retinoate [extracellular]
   Genes: SLC16A7 or SLC16A3 or SLC16A1 or SLC16A4 or SLC16A5

253. HMR_6028
   AKG [cytosol] + retinoate [extracellular] => AKG [extracellular] + retinoate [cytosol]
   Genes: SLC16A7 or SLC16A3 or SLC16A1 or SLC16A4 or SLC16A5

254. (reversible)
   AKG [extracellular] + pyruvate [cytosol] => AKG [cytosol] + pyruvate [extracellular]
   Genes: SLC16A7 or SLC16A3 or SLC16A1 or SLC16A4 or SLC16A5

255. HMR_6023
   AKG [cytosol] + formate [extracellular] => AKG [extracellular] + formate [cytosol]
   Genes: SLC16A7 or SLC16A3 or SLC16A1 or SLC16A4 or SLC16A5

256. (reversible)
   AKG [extracellular] + formate [cytosol] => AKG [cytosol] + formate [extracellular]
   Genes: SLC16A7 or SLC16A3 or SLC16A1 or SLC16A4 or SLC16A5

257. HMR_6024
   AKG [cytosol] + propanoate [extracellular] => AKG [extracellular] + propanoate [cytosol]
   Genes: SLC16A7 or SLC16A3 or SLC16A1 or SLC16A4 or SLC16A5

258. (reversible)
   AKG [extracellular] + propanoate [cytosol] => AKG [cytosol] + propanoate [extracellular]
   Genes: SLC16A7 or SLC16A3 or SLC16A1 or SLC16A4 or SLC16A5

259. HMR_6026
   AKG [cytosol] + L-lactate [extracellular] => AKG [extracellular] + L-lactate [cytosol]
   Genes: SLC16A7 or SLC16A3 or SLC16A1 or SLC16A4 or SLC16A5

260. (reversible)
   acetoacetate [cytosol] + AKG [extracellular] => acetoacetate [extracellular] + AKG [cytosol]
   Genes: SLC16A7 or SLC16A3 or SLC16A1 or SLC16A4 or SLC16A5

261. (reversible)
   acetoacetate [extracellular] + propanoate [cytosol] => acetoacetate [cytosol] + propanoate [extracellular]
   Genes: SLC16A7 or SLC16A3 or SLC16A1 or SLC16A4 or SLC16A5

262. (reversible)
   acetoacetate [cytosol] + L-lactate [extracellular] => acetoacetate [extracellular] + L-lactate [cytosol]
   Genes: SLC16A7 or SLC16A3 or SLC16A1 or SLC16A4 or SLC16A5

263. (reversible)
   acetoacetate [extracellular] + retinoate [cytosol] => acetoacetate [cytosol] + retinoate [extracellular]
   Genes: SLC16A7 or SLC16A3 or SLC16A1 or SLC16A4 or SLC16A5

264. HMR_6040
   formate [cytosol] + retinoate [extracellular] => formate [extracellular] + retinoate [cytosol]
   Genes: SLC16A7 or SLC16A3 or SLC16A1 or SLC16A4 or SLC16A5

265. HMR_6038
   formate [extracellular] + L-lactate [cytosol] => formate [cytosol] + L-lactate [extracellular]
   Genes: SLC16A7 or SLC16A3 or SLC16A1 or SLC16A4 or SLC16A5

266. HMR_6016
   formate [cytosol] + pyruvate [extracellular] => formate [extracellular] + pyruvate [cytosol]
   Genes: SLC16A7 or SLC16A3 or SLC16A1 or SLC16A4 or SLC16A5

267. HMR_6039
   butyrate [cytosol] + formate [extracellular] => butyrate [extracellular] + formate [cytosol]
   Genes: SLC16A7 or SLC16A3 or SLC16A1 or SLC16A4 or SLC16A5

268. HMR_6027
   AKG [cytosol] + butyrate [extracellular] => AKG [extracellular] + butyrate [cytosol]
   Genes: SLC16A7 or SLC16A3 or SLC16A1 or SLC16A4 or SLC16A5

269. (reversible)
   AKG [extracellular] + L-lactate [cytosol] => AKG [cytosol] + L-lactate [extracellular]
   Genes: SLC16A7 or SLC16A3 or SLC16A1 or SLC16A4 or SLC16A5

270. HMR_4851
   AKG [cytosol] + succinate [mitochondria] => AKG [mitochondria] + succinate [cytosol]
   Genes: SLC25A10

271. HMR_6289
   AKG [mitochondria] + H+ [cytosol] + isocitrate [cytosol] => AKG [cytosol] + H+ [mitochondria] + isocitrate [mitochondria]
   Genes: SLC25A1

272. HMR_4852
   AKG [cytosol] + malate [mitochondria] => AKG [mitochondria] + malate [cytosol]
   Genes: SLC25A11

273. HMR_6293
   AKG [mitochondria] + cis-aconitate [cytosol] + H+ [cytosol] => AKG [cytosol] + cis-aconitate [mitochondria] + H+ [mitochondria]
   Genes: SLC25A1

274. HMR_6330
   AKG [cytosol] + Pi [mitochondria] => AKG [mitochondria] + Pi [cytosol]
   Genes: SLC25A10

275. (reversible)
   AKG [mitochondria] + succinate [cytosol] => AKG [cytosol] + succinate [mitochondria]
   Genes: SLC25A10

276. HMR_6391
   AKG [cytosol] + GSH [mitochondria] => AKG [mitochondria] + GSH [cytosol]
   Genes: SLC25A11

277. (reversible)
   AKG [mitochondria] + malate [cytosol] => AKG [cytosol] + malate [mitochondria]
   Genes: SLC25A11

278. HMR_0713
   AKG [cytosol] + isocitrate [peroxisome] => AKG [peroxisome] + isocitrate [cytosol]
   Genes: HIF1A

279. HMR_6290
   H+ [cytosol] + isocitrate [cytosol] + succinate [mitochondria] => H+ [mitochondria] + isocitrate [mitochondria] + succinate [cytosol]
   Genes: SLC25A1

280. HMR_6277
   cis-aconitate [cytosol] + isocitrate [mitochondria] => cis-aconitate [mitochondria] + isocitrate [cytosol]
   Genes: SLC25A1

281. HMR_6298
   cis-aconitate [mitochondria] + PEP [cytosol] => cis-aconitate [cytosol] + PEP [mitochondria]
   Genes: SLC25A1

282. HMR_6276
   cis-aconitate [cytosol] + citrate [mitochondria] => cis-aconitate [mitochondria] + citrate [cytosol]
   Genes: SLC25A1

283. Mitochondrial Carrier (Mc) Tcdb:2.A.29.7.2
   AKG [cytosol] + cis-aconitate [mitochondria] => AKG [mitochondria] + cis-aconitate [cytosol]
   Genes: SLC25A1

284. (reversible)
   AKG [mitochondria] + GSH [cytosol] => AKG [cytosol] + GSH [mitochondria]
   Genes: SLC25A11

285. Mitochondrial Carrier (Mc) Tcdb:2.A.29.7.2
   AKG [cytosol] + isocitrate [mitochondria] => AKG [mitochondria] + isocitrate [cytosol]
   Genes: SLC25A1

286. Mitochondrial Carrier (Mc) Tcdb:2.A.29.7.2 (reversible)
   AKG [mitochondria] + isocitrate [cytosol] => AKG [cytosol] + isocitrate [mitochondria]
   Genes: SLC25A1

287. Mitochondrial Carrier (Mc) Tcdb:2.A.29.7.2
   AKG [cytosol] + citrate [mitochondria] => AKG [mitochondria] + citrate [cytosol]
   Genes: SLC25A1

288. Mitochondrial Carrier (Mc) Tcdb:2.A.29.7.2 (reversible)
   AKG [mitochondria] + citrate [cytosol] => AKG [cytosol] + citrate [mitochondria]
   Genes: SLC25A1

289. (reversible)
   2-hydroxybutyrate [extracellular] + AKG [cytosol] => 2-hydroxybutyrate [cytosol] + AKG [extracellular]
   Genes: SLC16A7 or SLC16A3 or SLC16A1 or SLC16A4 or SLC16A5

290. (reversible)
   AKG [extracellular] + butyrate [cytosol] => AKG [cytosol] + butyrate [extracellular]
   Genes: SLC16A7 or SLC16A3 or SLC16A1 or SLC16A4 or SLC16A5

291. HMR_6048
   butyrate [extracellular] + L-lactate [cytosol] => butyrate [cytosol] + L-lactate [extracellular]
   Genes: SLC16A7 or SLC16A3 or SLC16A1 or SLC16A4 or SLC16A5

292. HMR_6019
   butyrate [cytosol] + pyruvate [extracellular] => butyrate [extracellular] + pyruvate [cytosol]
   Genes: SLC16A7 or SLC16A3 or SLC16A1 or SLC16A4 or SLC16A5

293. Butyrate Transport via Proton Symport, Reversible
   butyrate [extracellular] + H+ [extracellular] => butyrate [cytosol] + H+ [cytosol]
   Genes: SLC16A1

294. HMR_6043
   butyrate [cytosol] + propanoate [extracellular] => butyrate [extracellular] + propanoate [cytosol]
   Genes: SLC16A7 or SLC16A3 or SLC16A1 or SLC16A4 or SLC16A5

295. (reversible)
   butyrate [extracellular] + pyruvate [cytosol] => butyrate [cytosol] + pyruvate [extracellular]
   Genes: SLC16A7 or SLC16A3 or SLC16A1 or SLC16A4 or SLC16A5

296. HMR_6051
   butyrate [cytosol] + retinoate [extracellular] => butyrate [extracellular] + retinoate [cytosol]
   Genes: SLC16A7 or SLC16A3 or SLC16A1 or SLC16A4 or SLC16A5

297. (reversible)
   butyrate [extracellular] + formate [cytosol] => butyrate [cytosol] + formate [extracellular]
   Genes: SLC16A7 or SLC16A3 or SLC16A1 or SLC16A4 or SLC16A5

298. Butyrate Mitochondrial Transport via Proton Symport, Reversible
   butyrate [cytosol] + H+ [cytosol] => H+ [mitochondria] + butyrate [mitochondria]
   Genes: SLC16A1

299. Butyrate Mitochondrial Transport via Proton Symport, Reversible (reversible)
   H+ [mitochondria] + butyrate [mitochondria] => butyrate [cytosol] + H+ [cytosol]
   Genes: SLC16A1

300. (reversible)
   acetoacetate [extracellular] + butyrate [cytosol] => acetoacetate [cytosol] + butyrate [extracellular]
   Genes: SLC16A7 or SLC16A3 or SLC16A1 or SLC16A4 or SLC16A5

301. (reversible)
   butyrate [extracellular] + propanoate [cytosol] => butyrate [cytosol] + propanoate [extracellular]
   Genes: SLC16A7 or SLC16A3 or SLC16A1 or SLC16A4 or SLC16A5

302. (reversible)
   butyrate [cytosol] + L-lactate [extracellular] => butyrate [extracellular] + L-lactate [cytosol]
   Genes: SLC16A7 or SLC16A3 or SLC16A1 or SLC16A4 or SLC16A5

303. (reversible)
   butyrate [extracellular] + retinoate [cytosol] => butyrate [cytosol] + retinoate [extracellular]
   Genes: SLC16A7 or SLC16A3 or SLC16A1 or SLC16A4 or SLC16A5

304. Butyrate Transport via Proton Symport, Reversible (reversible)
   butyrate [cytosol] + H+ [cytosol] => butyrate [extracellular] + H+ [extracellular]
   Genes: SLC16A1

305. (arm)
   butyrate => pmet_HMR_0155  (extracellular)
   Genes: SLC27A1 or SLC27A3 or FABP1 or FABP5 or SLC27A4 or FABP6

306. (No1)
   6.342e-06 prot_Q6PCB7 [extracellular] + pmet_HMR_0155 [extracellular] => butyrate [cytosol]
   Genes: SLC27A1

307. (reversible) (arm)
   butyrate => pmet_HMR_0155_REV  (cytosol)
   Genes: SLC27A1 or SLC27A3 or FABP1 or FABP5 or SLC27A4 or FABP6

308. (reversible) (No1)
   6.342e-06 prot_Q6PCB7 [extracellular] + pmet_HMR_0155_REV [cytosol] => butyrate [extracellular]
   Genes: SLC27A1

309. (reversible) (No2)
   6.342e-06 prot_Q5K4L6 [extracellular] + pmet_HMR_0155_REV [cytosol] => butyrate [extracellular]
   Genes: SLC27A3

310. (reversible) (No3)
   6.342e-06 prot_P07148 [extracellular] + pmet_HMR_0155_REV [cytosol] => butyrate [extracellular]
   Genes: FABP1

311. (reversible) (No4)
   6.342e-06 prot_Q01469 [extracellular] + pmet_HMR_0155_REV [cytosol] => butyrate [extracellular]
   Genes: FABP5

312. (reversible) (No5)
   6.342e-06 prot_Q6P1M0 [extracellular] + pmet_HMR_0155_REV [cytosol] => butyrate [extracellular]
   Genes: SLC27A4

313. (reversible) (No6)
   6.342e-06 prot_P51161 [extracellular] + pmet_HMR_0155_REV [cytosol] => butyrate [extracellular]
   Genes: FABP6

314. (No2)
   6.342e-06 prot_Q5K4L6 [extracellular] + pmet_HMR_0155 [extracellular] => butyrate [cytosol]
   Genes: SLC27A3

315. (No3)
   6.342e-06 prot_P07148 [extracellular] + pmet_HMR_0155 [extracellular] => butyrate [cytosol]
   Genes: FABP1

316. (No4)
   pmet_HMR_0155 [extracellular] + 6.342e-06 prot_Q01469 [extracellular] => butyrate [cytosol]
   Genes: FABP5

317. (No5)
   6.342e-06 prot_Q6P1M0 [extracellular] + pmet_HMR_0155 [extracellular] => butyrate [cytosol]
   Genes: SLC27A4

318. (No6)
   pmet_HMR_0155 [extracellular] + 6.342e-06 prot_P51161 [extracellular] => butyrate [cytosol]
   Genes: FABP6

319. HMR_6044
   propanoate [cytosol] + retinoate [extracellular] => propanoate [extracellular] + retinoate [cytosol]
   Genes: SLC16A7 or SLC16A3 or SLC16A1 or SLC16A4 or SLC16A5

320. HMR_6037
   formate [cytosol] + propanoate [extracellular] => formate [extracellular] + propanoate [cytosol]
   Genes: SLC16A7 or SLC16A3 or SLC16A1 or SLC16A4 or SLC16A5

321. (reversible)
   formate [extracellular] + pyruvate [cytosol] => formate [cytosol] + pyruvate [extracellular]
   Genes: SLC16A7 or SLC16A3 or SLC16A1 or SLC16A4 or SLC16A5

322. HMR_8670
   2 chloride [extracellular] + formate [cytosol] => 2 chloride [cytosol] + formate [extracellular]
   Genes: SLC26A6

323. (reversible)
   formate [extracellular] + propanoate [cytosol] => formate [cytosol] + propanoate [extracellular]
   Genes: SLC16A7 or SLC16A3 or SLC16A1 or SLC16A4 or SLC16A5

324. HMR_4944
   formate [cytosol] => formate [mitochondria]
   Genes: SLC19A1

325. (reversible)
   formate [mitochondria] => formate [cytosol]
   Genes: SLC19A1

326. HMR_4942
   formate [cytosol] => formate [endoplasmic reticulum]
   Genes: SLC19A1

327. (reversible)
   formate [endoplasmic reticulum] => formate [cytosol]
   Genes: SLC19A1

328. (reversible)
   formate [cytosol] + L-lactate [extracellular] => formate [extracellular] + L-lactate [cytosol]
   Genes: SLC16A7 or SLC16A3 or SLC16A1 or SLC16A4 or SLC16A5

329. (reversible)
   formate [extracellular] + retinoate [cytosol] => formate [cytosol] + retinoate [extracellular]
   Genes: SLC16A7 or SLC16A3 or SLC16A1 or SLC16A4 or SLC16A5

330. HMR_6049
   L-lactate [cytosol] + retinoate [extracellular] => L-lactate [extracellular] + retinoate [cytosol]
   Genes: SLC16A7 or SLC16A3 or SLC16A1 or SLC16A4 or SLC16A5

331. HMR_5998
   H+ [extracellular] + L-lactate [extracellular] => H+ [cytosol] + L-lactate [cytosol]
   Genes: SLC16A7 or SLC16A3 or SLC16A1 or SLC16A4 or SLC16A5

332. HMR_6018
   L-lactate [cytosol] + pyruvate [extracellular] => L-lactate [extracellular] + pyruvate [cytosol]
   Genes: SLC16A7 or SLC16A3 or SLC16A1 or SLC16A4 or SLC16A5

333. (reversible)
   L-lactate [extracellular] + pyruvate [cytosol] => L-lactate [cytosol] + pyruvate [extracellular]
   Genes: SLC16A7 or SLC16A3 or SLC16A1 or SLC16A4 or SLC16A5

334. HMR_6042
   L-lactate [cytosol] + propanoate [extracellular] => L-lactate [extracellular] + propanoate [cytosol]
   Genes: SLC16A7 or SLC16A3 or SLC16A1 or SLC16A4 or SLC16A5

335. (reversible)
   L-lactate [extracellular] + propanoate [cytosol] => L-lactate [cytosol] + propanoate [extracellular]
   Genes: SLC16A7 or SLC16A3 or SLC16A1 or SLC16A4 or SLC16A5

336. HMR_5411
   H+ [cytosol] + L-lactate [cytosol] => H+ [mitochondria] + L-lactate [mitochondria]
   Genes: SLC16A1

337. (reversible)
   H+ [mitochondria] + L-lactate [mitochondria] => H+ [cytosol] + L-lactate [cytosol]
   Genes: SLC16A1

338. HMR_3007
   H+ [cytosol] + L-lactate [cytosol] => H+ [peroxisome] + L-lactate [peroxisome]
   Genes: SLC16A1

339. (reversible)
   H+ [peroxisome] + L-lactate [peroxisome] => H+ [cytosol] + L-lactate [cytosol]
   Genes: SLC16A1

340. (reversible)
   propanoate [extracellular] + pyruvate [cytosol] => propanoate [cytosol] + pyruvate [extracellular]
   Genes: SLC16A7 or SLC16A3 or SLC16A1 or SLC16A4 or SLC16A5

341. HMR_6017
   propanoate [cytosol] + pyruvate [extracellular] => propanoate [extracellular] + pyruvate [cytosol]
   Genes: SLC16A7 or SLC16A3 or SLC16A1 or SLC16A4 or SLC16A5

342. (reversible)
   propanoate [extracellular] + retinoate [cytosol] => propanoate [cytosol] + retinoate [extracellular]
   Genes: SLC16A7 or SLC16A3 or SLC16A1 or SLC16A4 or SLC16A5

343. (reversible)
   pyruvate [extracellular] + retinoate [cytosol] => pyruvate [cytosol] + retinoate [extracellular]
   Genes: SLC16A7 or SLC16A3 or SLC16A1 or SLC16A4 or SLC16A5

344. (reversible)
   L-lactate [extracellular] + retinoate [cytosol] => L-lactate [cytosol] + retinoate [extracellular]
   Genes: SLC16A7 or SLC16A3 or SLC16A1 or SLC16A4 or SLC16A5

345. HMR_8722
   retinoate [cytosol] => retinoate [endoplasmic reticulum]

346. (reversible)
   AKG [extracellular] + retinoate [cytosol] => AKG [cytosol] + retinoate [extracellular]
   Genes: SLC16A7 or SLC16A3 or SLC16A1 or SLC16A4 or SLC16A5

347. Mitochondrial Carrier (Mc) Tcdb:2.A.29.7.2
   citrate [mitochondria] + oxalate [cytosol] => citrate [cytosol] + oxalate [mitochondria]
   Genes: SLC25A1

348. HMR_6287
   citrate [cytosol] + H+ [cytosol] + succinate [mitochondria] => citrate [mitochondria] + H+ [mitochondria] + succinate [cytosol]
   Genes: SLC25A1

349. (reversible)
   citrate [mitochondria] + isocitrate [cytosol] => citrate [cytosol] + isocitrate [mitochondria]
   Genes: SLC25A1

350. Citrate Transport, Mitochondrial, EC 4.2.1.56
   citrate [cytosol] + malate [mitochondria] => citrate [mitochondria] + malate [cytosol]
   Genes: SLC25A1

351. Citrate Transport, Mitochondrial (reversible), EC 4.2.1.56
   citrate [mitochondria] + malate [cytosol] => citrate [cytosol] + malate [mitochondria]
   Genes: SLC25A1

352. Mitochondrial Carrier (Mc) Tcdb:2.A.29.7.2
   citrate [cytosol] + succinate [mitochondria] => citrate [mitochondria] + succinate [cytosol]
   Genes: SLC25A1

353. Mitochondrial Carrier (Mc) Tcdb:2.A.29.7.2 (reversible)
   citrate [mitochondria] + succinate [cytosol] => citrate [cytosol] + succinate [mitochondria]
   Genes: SLC25A1

354. (reversible)
   citrate [cytosol] + PEP [mitochondria] => citrate [mitochondria] + PEP [cytosol]
   Genes: SLC25A1

355. HMR_6297
   isocitrate [mitochondria] + PEP [cytosol] => isocitrate [cytosol] + PEP [mitochondria]
   Genes: SLC25A1

356. HMR_6291
   H+ [cytosol] + isocitrate [cytosol] + malate [mitochondria] => H+ [mitochondria] + isocitrate [mitochondria] + malate [cytosol]
   Genes: SLC25A1

357. Mitochondrial Carrier (Mc) Tcdb:2.A.29.7.2
   isocitrate [mitochondria] + malate [cytosol] => isocitrate [cytosol] + malate [mitochondria]
   Genes: SLC25A1

358. HMR_6292
   H+ [cytosol] + isocitrate [cytosol] + oxalate [mitochondria] => H+ [mitochondria] + isocitrate [mitochondria] + oxalate [cytosol]
   Genes: SLC25A1

359. Mitochondrial Carrier (Mc) Tcdb:2.A.29.7.2
   isocitrate [mitochondria] + succinate [cytosol] => isocitrate [cytosol] + succinate [mitochondria]
   Genes: SLC25A1

360. HMR_6986
   isocitrate [cytosol] => isocitrate [peroxisome]

361. (reversible)
   isocitrate [peroxisome] => isocitrate [cytosol]

362. (reversible)
   cis-aconitate [mitochondria] + isocitrate [cytosol] => cis-aconitate [cytosol] + isocitrate [mitochondria]
   Genes: SLC25A1

363. HMR_6294
   cis-aconitate [cytosol] + H+ [cytosol] + succinate [mitochondria] => cis-aconitate [mitochondria] + H+ [mitochondria] + succinate [cytosol]
   Genes: SLC25A1

364. Mitochondrial Carrier (Mc) Tcdb:2.A.29.7.2
   cis-aconitate [mitochondria] + succinate [cytosol] => cis-aconitate [cytosol] + succinate [mitochondria]
   Genes: SLC25A1

365. HMR_6295
   cis-aconitate [cytosol] + H+ [cytosol] + malate [mitochondria] => cis-aconitate [mitochondria] + H+ [mitochondria] + malate [cytosol]
   Genes: SLC25A1

366. Mitochondrial Carrier (Mc) Tcdb:2.A.29.7.2
   cis-aconitate [mitochondria] + malate [cytosol] => cis-aconitate [cytosol] + malate [mitochondria]
   Genes: SLC25A1

367. HMR_6296
   cis-aconitate [cytosol] + H+ [cytosol] + oxalate [mitochondria] => cis-aconitate [mitochondria] + H+ [mitochondria] + oxalate [cytosol]
   Genes: SLC25A1

368. Mitochondrial Carrier (Mc) Tcdb:2.A.29.7.2
   cis-aconitate [mitochondria] + oxalate [cytosol] => cis-aconitate [cytosol] + oxalate [mitochondria]
   Genes: SLC25A1

369. (reversible)
   cis-aconitate [cytosol] + PEP [mitochondria] => cis-aconitate [mitochondria] + PEP [cytosol]
   Genes: SLC25A1

370. (reversible)
   cis-aconitate [mitochondria] + citrate [cytosol] => cis-aconitate [cytosol] + citrate [mitochondria]
   Genes: SLC25A1

371. Mitochondrial Carrier (Mc) Tcdb:2.A.29.7.2 (reversible)
   AKG [mitochondria] + cis-aconitate [cytosol] => AKG [cytosol] + cis-aconitate [mitochondria]
   Genes: SLC25A1

372. Mitochondrial Carrier (Mc) Tcdb:2.A.29.7.2 (reversible)
   cis-aconitate [cytosol] + succinate [mitochondria] => cis-aconitate [mitochondria] + succinate [cytosol]
   Genes: SLC25A1

373. HMR_4862
   Pi [mitochondria] + succinate [cytosol] => Pi [cytosol] + succinate [mitochondria]
   Genes: SLC25A10

374. HMR_4854
   fumarate [cytosol] + succinate [mitochondria] => fumarate [mitochondria] + succinate [cytosol]
   Genes: SLC25A10

375. (reversible)
   fumarate [mitochondria] + succinate [cytosol] => fumarate [cytosol] + succinate [mitochondria]
   Genes: SLC25A10

376. HMR_3971
   fumarate [cytosol] + Pi [mitochondria] => fumarate [mitochondria] + Pi [cytosol]
   Genes: SLC25A10

377. (reversible)
   fumarate [mitochondria] + malate [cytosol] => fumarate [cytosol] + malate [mitochondria]
   Genes: SLC25A11

378. HMR_4855
   fumarate [cytosol] + malate [mitochondria] => fumarate [mitochondria] + malate [cytosol]
   Genes: SLC25A11

379. (reversible)
   fumarate [mitochondria] + thiosulfate [cytosol] => fumarate [cytosol] + thiosulfate [mitochondria]
   Genes: SLC25A10

380. HMR_6521
   fumarate [cytosol] + thiosulfate [mitochondria] => fumarate [mitochondria] + thiosulfate [cytosol]
   Genes: SLC25A10

381. (reversible)
   fumarate [mitochondria] + sulfite [cytosol] => fumarate [cytosol] + sulfite [mitochondria]
   Genes: SLC25A10

382. HMR_8741
   fumarate [cytosol] + sulfite [mitochondria] => fumarate [mitochondria] + sulfite [cytosol]
   Genes: SLC25A10

383. (reversible)
   fumarate [mitochondria] + sulfate [cytosol] => fumarate [cytosol] + sulfate [mitochondria]
   Genes: SLC25A10

384. HMR_8742
   fumarate [cytosol] + sulfate [mitochondria] => fumarate [mitochondria] + sulfate [cytosol]
   Genes: SLC25A10

385. Transport of Quinolinic Acid
   sulfate [cytosol] + quinolinate [extracellular] => quinolinate [cytosol] + sulfate [extracellular]
   Genes: SLC22A6

386. Transport of Quinolinic Acid (reversible)
   quinolinate [cytosol] + sulfate [extracellular] => sulfate [cytosol] + quinolinate [extracellular]
   Genes: SLC22A6

Subsystem: Transport reactions